A KEGG organism pathway
Organism: Ralstonia pickettii DTP0602 (Prokaryotes > Bacteria > Betaproteobacteria > Ralstonia) (part 2 of 11)
The steps and any description are KEGG's general ones. This genome's genes are matched to them by orthology.

Reaction sequence 5:
Alternative to steps 5-6: 7,8-Dihydroneopterin 3'-triphosphate <=> 7,8-Dihydroneopterin. 7,8-Dihydroneopterin 3'-triphosphate + 3 H2O <=> 7,8-Dihydroneopterin + 3 Orthophosphate (R04620, EC 3.1.3.1). Catalysed by alkaline phosphatase D: N234_28555, N234_30505.
7. 7,8-Dihydroneopterin <=> 6-(Hydroxymethyl)-7,8-dihydropterin. 7,8-Dihydroneopterin <=> Glycolaldehyde + 6-(Hydroxymethyl)-7,8-dihydropterin (R03504, EC 4.1.2.25). Catalysed by 7,8-dihydroneopterin aldolase/epimerase/oxygenase: N234_01130.
8. 6-(Hydroxymethyl)-7,8-dihydropterin <=> 6-Hydroxymethyl-7,8-dihydropterin diphosphate. ATP + 6-(Hydroxymethyl)-7,8-dihydropterin <=> AMP + 6-Hydroxymethyl-7,8-dihydropterin diphosphate (R03503, EC 2.7.6.3). Catalysed by 2-amino-4-hydroxy-6-hydroxymethyldihydropteridine diphosphokinase: N234_17565.
9. From the product of step 7: 6-(Hydroxymethyl)-7,8-dihydropterin <=> Dihydropteroate. 6-(Hydroxymethyl)-7,8-dihydropterin + 4-Aminobenzoate <=> Dihydropteroate + H2O (R03066, EC 2.5.1.15). Catalysed by dihydropteroate synthase: N234_14015.
10. From the product of step 8: 6-Hydroxymethyl-7,8-dihydropterin diphosphate <=> Dihydropteroate. 6-Hydroxymethyl-7,8-dihydropterin diphosphate + 4-Aminobenzoate <=> Diphosphate + Dihydropteroate (R03067, EC 2.5.1.15). Catalysed by dihydropteroate synthase: N234_14015.
11. Dihydropteroate <=> Dihydrofolate. ATP + Dihydropteroate + L-Glutamate <=> ADP + Orthophosphate + Dihydrofolate (R02237, EC 6.3.2.12, 6.3.2.17). Catalysed by dihydrofolate synthase / folylpolyglutamate synthase: N234_14810.
12. Dihydrofolate <=> Tetrahydrofolate. Tetrahydrofolate + NAD+ <=> Dihydrofolate + NADH + H+ (R00936, EC 1.5.1.3). Catalysed by dihydrofolate reductase: N234_15285. Alternatively: Tetrahydrofolate + NADP+ <=> Dihydrofolate + NADPH + H+ (R00939, EC 1.5.1.3). Catalysed by dihydrofolate reductase: N234_15285.

Reaction sequence 6:
1. 5-Phospho-alpha-D-ribose 1-diphosphate + L-Glutamine <=> 5-Phosphoribosylamine. 5-Phosphoribosylamine + Diphosphate + L-Glutamate <=> L-Glutamine + 5-Phospho-alpha-D-ribose 1-diphosphate + H2O (R01072, EC 2.4.2.14). Catalysed by amidophosphoribosyltransferase: N234_14795.
2. 5-Phosphoribosylamine <=> 5'-Phosphoribosylglycinamide. ATP + 5-Phosphoribosylamine + Glycine <=> ADP + Orthophosphate + 5'-Phosphoribosylglycinamide (R04144, EC 6.3.4.13). Catalysed by phosphoribosylamine---glycine ligase: N234_04275.
3. 5'-Phosphoribosylglycinamide <=> 5'-Phosphoribosyl-N-formylglycinamide. 10-Formyltetrahydrofolate + 5'-Phosphoribosylglycinamide <=> Tetrahydrofolate + 5'-Phosphoribosyl-N-formylglycinamide (R04325, EC 2.1.2.2). Catalysed by phosphoribosylglycinamide formyltransferase 1: N234_17360. Alternatively: Formate + ATP + 5'-Phosphoribosylglycinamide <=> ADP + Orthophosphate + 5'-Phosphoribosyl-N-formylglycinamide (R06974, EC 6.3.1.21). Catalysed by phosphoribosylglycinamide formyltransferase 2: N234_10995.
4. 5'-Phosphoribosyl-N-formylglycinamide <=> 2-(Formamido)-N1-(5'-phosphoribosyl)acetamidine. ATP + 5'-Phosphoribosyl-N-formylglycinamide + L-Glutamine + H2O <=> ADP + Orthophosphate + 2-(Formamido)-N1-(5'-phosphoribosyl)acetamidine + L-Glutamate (R04463, EC 6.3.5.3). Catalysed by phosphoribosylformylglycinamidine synthase: N234_07540.
5. 2-(Formamido)-N1-(5'-phosphoribosyl)acetamidine <=> Aminoimidazole ribotide. ATP + 2-(Formamido)-N1-(5'-phosphoribosyl)acetamidine <=> ADP + Orthophosphate + Aminoimidazole ribotide (R04208, EC 6.3.3.1). Catalysed by phosphoribosylformylglycinamidine cyclo-ligase: N234_17540.
6. Aminoimidazole ribotide <=> 5-Carboxyamino-1-(5-phospho-D-ribosyl)imidazole. ATP + Aminoimidazole ribotide + HCO3- <=> ADP + Orthophosphate + 5-Carboxyamino-1-(5-phospho-D-ribosyl)imidazole (R07404, EC 6.3.4.18). Catalysed by 5-(carboxyamino)imidazole ribonucleotide synthase: N234_02825.
7. 5-Carboxyamino-1-(5-phospho-D-ribosyl)imidazole <=> 1-(5-Phospho-D-ribosyl)-5-amino-4-imidazolecarboxylate (R07405, EC 5.4.99.18). Catalysed by 5-(carboxyamino)imidazole ribonucleotide mutase: N234_02820.
8. 1-(5-Phospho-D-ribosyl)-5-amino-4-imidazolecarboxylate <=> 1-(5'-Phosphoribosyl)-5-amino-4-(N-succinocarboxamide)-imidazole. ATP + 1-(5-Phospho-D-ribosyl)-5-amino-4-imidazolecarboxylate + L-Aspartate <=> ADP + Orthophosphate + 1-(5'-Phosphoribosyl)-5-amino-4-(N-succinocarboxamide)-imidazole (R04591, EC 6.3.2.6). Catalysed by phosphoribosylaminoimidazole-succinocarboxamide synthase: N234_02815.
9. 1-(5'-Phosphoribosyl)-5-amino-4-(N-succinocarboxamide)-imidazole <=> 1-(5'-Phosphoribosyl)-5-amino-4-imidazolecarboxamide. 1-(5'-Phosphoribosyl)-5-amino-4-(N-succinocarboxamide)-imidazole <=> Fumarate + 1-(5'-Phosphoribosyl)-5-amino-4-imidazolecarboxamide (R04559, EC 4.3.2.2). Catalysed by adenylosuccinate lyase: N234_17780.
10. 1-(5'-Phosphoribosyl)-5-amino-4-imidazolecarboxamide <=> 1-(5'-Phosphoribosyl)-5-formamido-4-imidazolecarboxamide. 10-Formyltetrahydrofolate + 1-(5'-Phosphoribosyl)-5-amino-4-imidazolecarboxamide <=> Tetrahydrofolate + 1-(5'-Phosphoribosyl)-5-formamido-4-imidazolecarboxamide (R04560, EC 2.1.2.3). Catalysed by phosphoribosylaminoimidazolecarboxamide formyltransferase / IMP cyclohydrolase: purH (N234_02420).
11. 1-(5'-Phosphoribosyl)-5-formamido-4-imidazolecarboxamide <=> IMP. IMP + H2O <=> 1-(5'-Phosphoribosyl)-5-formamido-4-imidazolecarboxamide (R01127, EC 3.5.4.10). Catalysed by phosphoribosylaminoimidazolecarboxamide formyltransferase / IMP cyclohydrolase: purH.

Reaction sequence 7 (genes listed for only part of it):
1. Catechol <=> 2-Hydroxymuconate semialdehyde. Catechol + Oxygen <=> 2-Hydroxymuconate semialdehyde (R00816, EC 1.13.11.2). Catalysed by catechol 2,3-dioxygenase: N234_08140.
2. 2-Hydroxymuconate semialdehyde <=> 2-Hydroxymuconate. 2-Hydroxymuconate semialdehyde + NAD+ + H2O <=> 2-Hydroxymuconate + NADH + H+ (R02762, EC 1.2.1.85). Catalysed by aminomuconate-semialdehyde/2-hydroxymuconate-6-semialdehyde dehydrogenase: gabD (N234_08145), N234_12220.
3. 2-Hydroxymuconate <=> gamma-Oxalocrotonate (R03966, EC 5.3.2.6). Catalysed by 4-oxalocrotonate tautomerase: N234_08160, N234_09400, N234_12205, N234_15590, N234_18065, N234_23240.
4. gamma-Oxalocrotonate <=> 2-Hydroxy-2,4-pentadienoate. gamma-Oxalocrotonate <=> 2-Hydroxy-2,4-pentadienoate + CO2 (R02602, EC 4.1.1.77). Catalysed by 2-oxo-3-hexenedioate decarboxylase: N234_08155, N234_12210.
5. 2-Hydroxy-2,4-pentadienoate <=> 4-Hydroxy-2-oxopentanoate. 2-Hydroxy-2,4-pentadienoate + H2O <=> 4-Hydroxy-2-oxopentanoate (R02601, EC 4.2.1.80). Catalysed by 2-keto-4-pentenoate hydratase: N234_23035, N234_29175, N234_34805; 2-oxopent-4-enoate/cis-2-oxohex-4-enoate hydratase: N234_08150, N234_12215.
6. 4-Hydroxy-2-oxopentanoate <=> Pyruvate + Acetaldehyde. Acetaldehyde + Pyruvate <=> 4-Hydroxy-2-oxopentanoate (R00750, EC 4.1.3.39). Catalysed by 4-hydroxy 2-oxovalerate aldolase: N234_08170, N234_12195, N234_23020, N234_29155, N234_34815.
7. Acetaldehyde <=> Acetyl-CoA. Acetaldehyde + CoA + NAD+ <=> Acetyl-CoA + NADH + H+ (R00228, EC 1.2.1.10). Catalysed by acetaldehyde dehydrogenase: N234_08165, N234_12200, N234_23025, N234_29160, N234_34810.
8. New starting compound: 4-Methylcatechol <=> 2-Hydroxy-5-methyl-cis,cis-muconic semialdehyde. 4-Methylcatechol + Oxygen <=> 2-Hydroxy-5-methyl-cis,cis-muconic semialdehyde (R05295, EC 1.13.11.2). Catalysed by catechol 2,3-dioxygenase: N234_08140.
9. 2-Hydroxy-5-methyl-cis,cis-muconic semialdehyde <=> 2-Hydroxy-5-methyl-cis,cis-muconate. 2-Hydroxy-5-methyl-cis,cis-muconic semialdehyde + NAD+ + H2O <=> 2-Hydroxy-5-methyl-cis,cis-muconate + NADH + H+ (R05353, EC 1.2.1.85). Catalysed by aminomuconate-semialdehyde/2-hydroxymuconate-6-semialdehyde dehydrogenase: gabD, N234_12220.
10. 2-Hydroxy-5-methyl-cis,cis-muconate <=> 2-Oxo-5-methyl-cis-muconate (R05389, EC 5.3.2.6). Catalysed by 4-oxalocrotonate tautomerase: N234_08160, N234_09400, N234_12205, N234_15590, N234_18065, N234_23240.
11. 2-Oxo-5-methyl-cis-muconate <=> 2-Hydroxy-cis-hex-2,4-dienoate. 2-Oxo-5-methyl-cis-muconate <=> 2-Hydroxy-cis-hex-2,4-dienoate + CO2 (R05374, EC 4.1.1.77). Catalysed by 2-oxo-3-hexenedioate decarboxylase: N234_08155, N234_12210.
12. 2-Hydroxy-cis-hex-2,4-dienoate <=> 4-Hydroxy-2-oxohexanoic acid. 2-Hydroxy-cis-hex-2,4-dienoate + H2O <=> 4-Hydroxy-2-oxohexanoic acid (R05864, EC 4.2.1.132). Catalysed by 2-oxopent-4-enoate/cis-2-oxohex-4-enoate hydratase: N234_08150, N234_12215.
13. 4-Hydroxy-2-oxohexanoic acid <=> Pyruvate + Propanal. Reaction R05298. No gene is listed for this step.
14. Propanal <=> Propanoyl-CoA. Reaction R09097. No gene is listed for this step.

Reaction sequence 8:
1. Pyruvate <=> (S)-2-Acetolactate. (S)-2-Acetolactate + CO2 <=> 2 Pyruvate (R00226, EC 2.2.1.6). Catalysed by acetolactate synthase I/II/III large subunit: N234_04855, N234_10675, N234_13000, N234_24250, N234_24505, N234_36375; acetolactate synthase I/III small subunit: N234_04860.
2. (S)-2-Acetolactate <=> 3-Hydroxy-3-methyl-2-oxobutanoic acid (R05071, EC 1.1.1.86). Catalysed by ketol-acid reductoisomerase: N234_04865, N234_30870.
3. 3-Hydroxy-3-methyl-2-oxobutanoic acid => (R)-2,3-Dihydroxy-3-methylbutanoate. (R)-2,3-Dihydroxy-3-methylbutanoate + NADP+ <=> 3-Hydroxy-3-methyl-2-oxobutanoic acid + NADPH + H+ (R04440, EC 1.1.1.86). Catalysed by ketol-acid reductoisomerase: N234_04865, N234_30870.
Alternative to steps 2-3: (S)-2-Acetolactate => (R)-2,3-Dihydroxy-3-methylbutanoate. (R)-2,3-Dihydroxy-3-methylbutanoate + NADP+ <=> (S)-2-Acetolactate + NADPH + H+ (R04439, EC 1.1.1.86). Catalysed by ketol-acid reductoisomerase: N234_04865, N234_30870.
4. (R)-2,3-Dihydroxy-3-methylbutanoate <=> 3-Methyl-2-oxobutanoic acid. (R)-2,3-Dihydroxy-3-methylbutanoate <=> 3-Methyl-2-oxobutanoic acid + H2O (R04441, EC 4.2.1.9). Catalysed by dihydroxy-acid dehydratase: N234_17030, N234_28420.
5. 3-Methyl-2-oxobutanoic acid <=> L-Valine. L-Valine + 2-Oxoglutarate <=> 3-Methyl-2-oxobutanoic acid + L-Glutamate (R01214, EC 2.6.1.42). Catalysed by branched-chain amino acid aminotransferase: N234_02770, N234_08975.
6. New starting compound: 2-Oxobutanoate <=> (S)-2-Aceto-2-hydroxybutanoate. Pyruvate + 2-Oxobutanoate <=> (S)-2-Aceto-2-hydroxybutanoate + CO2 (R08648, EC 2.2.1.6). Catalysed by acetolactate synthase I/II/III large subunit: N234_04855, N234_10675, N234_13000, N234_24250, N234_24505, N234_36375; acetolactate synthase I/III small subunit: N234_04860.
7. (S)-2-Aceto-2-hydroxybutanoate <=> (R)-3-Hydroxy-3-methyl-2-oxopentanoate (R05069, EC 1.1.1.86). Catalysed by ketol-acid reductoisomerase: N234_04865, N234_30870.
8. (R)-3-Hydroxy-3-methyl-2-oxopentanoate => (R)-2,3-Dihydroxy-3-methylpentanoate. (R)-2,3-Dihydroxy-3-methylpentanoate + NADP+ <=> (R)-3-Hydroxy-3-methyl-2-oxopentanoate + NADPH + H+ (R05068, EC 1.1.1.86). Catalysed by ketol-acid reductoisomerase: N234_04865, N234_30870.
9. (R)-2,3-Dihydroxy-3-methylpentanoate <=> (S)-3-Methyl-2-oxopentanoic acid. (R)-2,3-Dihydroxy-3-methylpentanoate <=> (S)-3-Methyl-2-oxopentanoic acid + H2O (R05070, EC 4.2.1.9). Catalysed by dihydroxy-acid dehydratase: N234_17030, N234_28420.
10. (S)-3-Methyl-2-oxopentanoic acid <=> L-Isoleucine. L-Isoleucine + 2-Oxoglutarate <=> (S)-3-Methyl-2-oxopentanoic acid + L-Glutamate (R02199, EC 2.6.1.42). Catalysed by branched-chain amino acid aminotransferase: N234_02770, N234_08975.

Reaction sequence 9:
1. L-Glutamate <=> L-Glutamyl-tRNA(Glu). tRNA(Glu) + L-Glutamate + ATP <=> L-Glutamyl-tRNA(Glu) + Diphosphate + AMP (R05578, EC 6.1.1.17). Catalysed by glutamyl-tRNA synthetase: N234_13880.
2. L-Glutamyl-tRNA(Glu) <=> (S)-4-Amino-5-oxopentanoate. L-Glutamyl-tRNA(Glu) + NADPH + H+ <=> (S)-4-Amino-5-oxopentanoate + tRNA(Glu) + NADP+ (R04109, EC 1.2.1.70). Catalysed by glutamyl-tRNA reductase: N234_18880.
3. (S)-4-Amino-5-oxopentanoate <=> 5-Aminolevulinate. 5-Aminolevulinate <=> (S)-4-Amino-5-oxopentanoate (R02272, EC 5.4.3.8). Catalysed by glutamate-1-semialdehyde 2,1-aminomutase: N234_03715.
4. 5-Aminolevulinate <=> Porphobilinogen. 2 5-Aminolevulinate <=> Porphobilinogen + 2 H2O (R00036, EC 4.2.1.24). Catalysed by porphobilinogen synthase: N234_19375.
5. Porphobilinogen <=> Hydroxymethylbilane. 4 Porphobilinogen + H2O <=> Hydroxymethylbilane + 4 Ammonia (R00084, EC 2.5.1.61). Catalysed by hydroxymethylbilane synthase: N234_16745.
6. Hydroxymethylbilane <=> Uroporphyrinogen III. Hydroxymethylbilane <=> Uroporphyrinogen III + H2O (R03165, EC 4.2.1.75). Catalysed by uroporphyrinogen III methyltransferase / synthase: N234_16740.
7. Uroporphyrinogen III <=> Coproporphyrinogen III. Uroporphyrinogen III <=> Coproporphyrinogen III + 4 CO2 (R03197, EC 4.1.1.37). Catalysed by uroporphyrinogen decarboxylase: hemE (N234_20305).
8. Coproporphyrinogen III <=> Protoporphyrinogen IX. Coproporphyrinogen III + Oxygen <=> Protoporphyrinogen IX + 2 CO2 + 2 H2O (R03220, EC 1.3.3.3). Catalysed by coproporphyrinogen III oxidase: N234_04270. Alternatively: Coproporphyrinogen III + 2 S-Adenosyl-L-methionine <=> Protoporphyrinogen IX + 2 CO2 + 2 L-Methionine + 2 5'-Deoxyadenosine (R06895, EC 1.3.98.3). Catalysed by oxygen-independent coproporphyrinogen III oxidase: N234_20185.
9. Protoporphyrinogen IX <=> Protoporphyrin. Protoporphyrinogen IX + 3 Acceptor <=> Protoporphyrin + 3 Reduced acceptor (R12605, EC 1.3.99.-). Catalysed by protoporphyrinogen IX oxidase: N234_17835.
10. Protoporphyrin <=> Heme. Protoporphyrin + Fe2+ <=> Heme + 2 H+ (R00310, EC 4.98.1.1). Catalysed by protoporphyrin/coproporphyrin ferrochelatase: hemH (N234_05350).

Reaction sequence 10:
1. 5-Phospho-alpha-D-ribose 1-diphosphate <=> 1-(5-Phospho-D-ribosyl)-ATP. 1-(5-Phospho-D-ribosyl)-ATP + Diphosphate <=> ATP + 5-Phospho-alpha-D-ribose 1-diphosphate (R01071, EC 2.4.2.17). Catalysed by ATP phosphoribosyltransferase: hisG (N234_19180); ATP phosphoribosyltransferase regulatory subunit: hisZ (N234_13630).
2. 1-(5-Phospho-D-ribosyl)-ATP <=> Phosphoribosyl-AMP. 1-(5-Phospho-D-ribosyl)-ATP + H2O <=> Phosphoribosyl-AMP + Diphosphate (R04035, EC 3.6.1.31). Catalysed by phosphoribosyl-ATP pyrophosphohydrolase: N234_19135.
3. Phosphoribosyl-AMP <=> 5-(5-Phospho-D-ribosylaminoformimino)-1-(5-phosphoribosyl)-imidazole-4-carboxamide. Phosphoribosyl-AMP + H2O <=> 5-(5-Phospho-D-ribosylaminoformimino)-1-(5-phosphoribosyl)-imidazole-4-carboxamide (R04037, EC 3.5.4.19). Catalysed by phosphoribosyl-AMP cyclohydrolase: N234_19140.
4. 5-(5-Phospho-D-ribosylaminoformimino)-1-(5-phosphoribosyl)-imidazole-4-carboxamide <=> N-(5'-Phospho-D-1'-ribulosylformimino)-5-amino-1-(5''-phospho-D-ribosyl)-4-imidazolecarboxamide (R04640, EC 5.3.1.16). Catalysed by phosphoribosylformimino-5-aminoimidazole carboxamide ribotide isomerase: N234_19150.
5. N-(5'-Phospho-D-1'-ribulosylformimino)-5-amino-1-(5''-phospho-D-ribosyl)-4-imidazolecarboxamide <=> D-erythro-1-(Imidazol-4-yl)glycerol 3-phosphate. N-(5'-Phospho-D-1'-ribulosylformimino)-5-amino-1-(5''-phospho-D-ribosyl)-4-imidazolecarboxamide + L-Glutamine <=> D-erythro-1-(Imidazol-4-yl)glycerol 3-phosphate + 1-(5'-Phosphoribosyl)-5-amino-4-imidazolecarboxamide + L-Glutamate (R04558, EC 4.3.2.10). Catalysed by imidazole glycerol-phosphate synthase subunit HisF: N234_19145; imidazole glycerol-phosphate synthase subunit HisH: hisH (N234_19155).
6. D-erythro-1-(Imidazol-4-yl)glycerol 3-phosphate <=> 3-(Imidazol-4-yl)-2-oxopropyl phosphate. D-erythro-1-(Imidazol-4-yl)glycerol 3-phosphate <=> 3-(Imidazol-4-yl)-2-oxopropyl phosphate + H2O (R03457, EC 4.2.1.19). Catalysed by imidazoleglycerol-phosphate dehydratase: hisB (N234_19165).
7. 3-(Imidazol-4-yl)-2-oxopropyl phosphate <=> L-Histidinol phosphate. L-Histidinol phosphate + 2-Oxoglutarate <=> 3-(Imidazol-4-yl)-2-oxopropyl phosphate + L-Glutamate (R03243, EC 2.6.1.9). Catalysed by histidinol-phosphate aminotransferase: N234_04010, N234_19170.
8. L-Histidinol phosphate <=> L-Histidinol. L-Histidinol phosphate + H2O <=> L-Histidinol + Orthophosphate (R03013, EC 3.1.3.15). Catalysed by histidinol-phosphatase: N234_23565.
9. L-Histidinol <=> L-Histidinal. L-Histidinol + NAD+ <=> L-Histidinal + NADH + H+ (R03012, EC 1.1.1.23). Catalysed by histidinol dehydrogenase: N234_19175.
10. L-Histidinal <=> L-Histidine. L-Histidinal + H2O + NAD+ <=> L-Histidine + NADH + H+ (R01163, EC 1.1.1.23). Catalysed by histidinol dehydrogenase: N234_19175.

Reaction sequence 11:
1. alpha-D-Glucose <=> alpha-D-Glucose 6-phosphate. ATP + alpha-D-Glucose <=> ADP + alpha-D-Glucose 6-phosphate (R01786, EC 2.7.1.2). Catalysed by glucokinase: N234_34320.
2. alpha-D-Glucose 6-phosphate <=> D-Fructose 6-phosphate (R13199, EC 5.3.1.9). Catalysed by glucose-6-phosphate isomerase: N234_07495, N234_28965.
3. D-Fructose 6-phosphate <=> D-Fructose 1,6-bisphosphate. ATP + D-Fructose 6-phosphate <=> ADP + D-Fructose 1,6-bisphosphate (R00756, EC 2.7.1.11). Catalysed by 6-phosphofructokinase 2: N234_08470.
4. D-Fructose 1,6-bisphosphate <=> Glycerone phosphate + D-Glyceraldehyde 3-phosphate. Reaction R01068 (N234_23820, N234_02810, N234_28282), as in step 5 of reaction sequence 4.
5. Glycerone phosphate <=> D-Glyceraldehyde 3-phosphate. Reaction R01015 (N234_04915), as in step 4 of reaction sequence 4.
6. D-Glyceraldehyde 3-phosphate <=> 3-Phospho-D-glyceroyl phosphate. Reaction R01061 (N234_17885, N234_28290), as in step 3 of reaction sequence 4.
7. 3-Phospho-D-glyceroyl phosphate <=> 3-Phospho-D-glycerate. Reaction R01512 (N234_02800, N234_28285), as in step 2 of reaction sequence 4.
8. 3-Phospho-D-glycerate <=> 2-Phospho-D-glycerate. 2-Phospho-D-glycerate <=> 3-Phospho-D-glycerate (R01518, EC 5.4.2.11). Catalysed by 2,3-bisphosphoglycerate-dependent phosphoglycerate mutase: gpmA (N234_01535); 2,3-bisphosphoglycerate-dependent phosphoglycerate mutase: N234_02380.
9. 2-Phospho-D-glycerate <=> Phosphoenolpyruvate. 2-Phospho-D-glycerate <=> Phosphoenolpyruvate + H2O (R00658, EC 4.2.1.11). Catalysed by enolase 1/2/3: eno (N234_05610), eno (N234_23005).
10. Phosphoenolpyruvate <=> Pyruvate. ATP + Pyruvate <=> ADP + Phosphoenolpyruvate (R00200, EC 2.7.1.40). Catalysed by pyruvate kinase: N234_02805, N234_12040, N234_20115, N234_23000.

Reaction sequence 12:
1. L-Aspartate <=> 4-Phospho-L-aspartate. ATP + L-Aspartate <=> ADP + 4-Phospho-L-aspartate (R00480, EC 2.7.2.4). Catalysed by aspartate kinase: N234_05780.
2. 4-Phospho-L-aspartate <=> L-Aspartate 4-semialdehyde. L-Aspartate 4-semialdehyde + Orthophosphate + NADP+ <=> 4-Phospho-L-aspartate + NADPH + H+ (R02291, EC 1.2.1.11). Catalysed by aspartate-semialdehyde dehydrogenase: N234_14850.
3. L-Aspartate 4-semialdehyde <=> (2S,4S)-4-Hydroxy-2,3,4,5-tetrahydrodipicolinate. L-Aspartate 4-semialdehyde + Pyruvate <=> (2S,4S)-4-Hydroxy-2,3,4,5-tetrahydrodipicolinate + H2O (R10147, EC 4.3.3.7). Catalysed by 4-hydroxy-tetrahydrodipicolinate synthase: N234_05675, N234_30410, N234_30620, N234_36650, N234_37430.
4. (2S,4S)-4-Hydroxy-2,3,4,5-tetrahydrodipicolinate <=> 2,3,4,5-Tetrahydrodipicolinate. 2,3,4,5-Tetrahydrodipicolinate + NAD+ + H2O <=> (2S,4S)-4-Hydroxy-2,3,4,5-tetrahydrodipicolinate + NADH + H+ (R04198, EC 1.17.1.8). Catalysed by 4-hydroxy-tetrahydrodipicolinate reductase: N234_17860, N234_18930. Alternatively: 2,3,4,5-Tetrahydrodipicolinate + NADP+ + H2O <=> (2S,4S)-4-Hydroxy-2,3,4,5-tetrahydrodipicolinate + NADPH + H+ (R04199, EC 1.17.1.8). Catalysed by 4-hydroxy-tetrahydrodipicolinate reductase: N234_17860, N234_18930.
5. 2,3,4,5-Tetrahydrodipicolinate <=> N-Succinyl-2-L-amino-6-oxoheptanedioate. Succinyl-CoA + 2,3,4,5-Tetrahydrodipicolinate + H2O <=> CoA + N-Succinyl-2-L-amino-6-oxoheptanedioate (R04365, EC 2.3.1.117). Catalysed by 2,3,4,5-tetrahydropyridine-2,6-dicarboxylate N-succinyltransferase: N234_11580.
6. N-Succinyl-2-L-amino-6-oxoheptanedioate <=> N-Succinyl-LL-2,6-diaminoheptanedioate. N-Succinyl-LL-2,6-diaminoheptanedioate + 2-Oxoglutarate <=> N-Succinyl-2-L-amino-6-oxoheptanedioate + L-Glutamate (R04475, EC 2.6.1.17). Catalysed by acetylornithine/N-succinyldiaminopimelate aminotransferase: argD (N234_17275); N-succinyldiaminopimelate aminotransferase: N234_11575.
7. N-Succinyl-LL-2,6-diaminoheptanedioate <=> LL-2,6-Diaminoheptanedioate. N-Succinyl-LL-2,6-diaminoheptanedioate + H2O <=> Succinate + LL-2,6-Diaminoheptanedioate (R02734, EC 3.5.1.18). Catalysed by succinyl-diaminopimelate desuccinylase: N234_11595, N234_35530.
8. LL-2,6-Diaminoheptanedioate <=> meso-2,6-Diaminoheptanedioate (R02735, EC 5.1.1.7). Catalysed by diaminopimelate epimerase: N234_00920.
9. meso-2,6-Diaminoheptanedioate <=> L-Lysine. meso-2,6-Diaminoheptanedioate <=> L-Lysine + CO2 (R00451, EC 4.1.1.20). Catalysed by diaminopimelate decarboxylase: N234_19325.

Reaction sequence 13:
1. Cob(II)yrinate a,c diamide <=> Adenosyl cobyrinate a,c diamide. 2 ATP + 2 Cob(II)yrinate a,c diamide + [Reduced NADPH---hemoprotein reductase] <=> 2 Triphosphate + 2 Adenosyl cobyrinate a,c diamide + [Oxidized NADPH---hemoprotein reductase] (R12184, EC 2.5.1.17). Catalysed by cob(I)alamin adenosyltransferase: N234_17605; cob(I)alamin adenosyltransferase: N234_16940.
2. Adenosyl cobyrinate a,c diamide <=> Adenosyl cobyrinate hexaamide. Adenosyl cobyrinate a,c diamide + 4 L-Glutamine + 4 ATP + 4 H2O <=> Adenosyl cobyrinate hexaamide + 4 L-Glutamate + 4 Orthophosphate + 4 ADP (R05225, EC 6.3.5.10). Catalysed by adenosylcobyric acid synthase: N234_16900.
3. Adenosyl cobyrinate hexaamide <=> Adenosyl cobinamide. ATP + Adenosyl cobyrinate hexaamide + (R)-1-Aminopropan-2-ol <=> ADP + Orthophosphate + Adenosyl cobinamide (R07302, EC 6.3.1.10). Catalysed by cobalamin biosynthesis protein CobC: N234_16915; adenosylcobinamide-phosphate synthase: N234_15335, N234_16910.
4. Adenosyl cobinamide <=> Adenosyl cobinamide phosphate. Adenosyl cobinamide + ATP <=> Adenosyl cobinamide phosphate + ADP (R05221, EC 2.7.1.156). Catalysed by adenosylcobinamide kinase / adenosylcobinamide-phosphate guanylyltransferase: N234_16905. Alternatively: Adenosyl cobinamide + GTP <=> Adenosyl cobinamide phosphate + GDP (R06558, EC 2.7.1.156). Catalysed by adenosylcobinamide kinase / adenosylcobinamide-phosphate guanylyltransferase: N234_16905.
Alternative to steps 3-4: Adenosyl cobyrinate hexaamide <=> Adenosyl cobinamide phosphate. Adenosyl cobyrinate hexaamide + D-1-Aminopropan-2-ol O-phosphate + ATP <=> Adenosyl cobinamide phosphate + ADP + Orthophosphate (R06529, EC 6.3.1.10). Catalysed by cobalamin biosynthesis protein CobC: N234_16915; adenosylcobinamide-phosphate synthase: N234_15335, N234_16910.
5. Adenosyl cobinamide phosphate <=> Adenosine-GDP-cobinamide. Adenosyl cobinamide phosphate + GTP <=> Adenosine-GDP-cobinamide + Diphosphate (R05222, EC 2.7.7.62). Catalysed by adenosylcobinamide kinase / adenosylcobinamide-phosphate guanylyltransferase: N234_16905.
6. New starting compound: Dimethylbenzimidazole <=> N1-(5-Phospho-alpha-D-ribosyl)-5,6-dimethylbenzimidazole. Nicotinate D-ribonucleotide + Dimethylbenzimidazole <=> Nicotinate + N1-(5-Phospho-alpha-D-ribosyl)-5,6-dimethylbenzimidazole + H+ (R04148, EC 2.4.2.21). Catalysed by nicotinate-nucleotide--dimethylbenzimidazole phosphoribosyltransferase: N234_16935.
7. N1-(5-Phospho-alpha-D-ribosyl)-5,6-dimethylbenzimidazole <=> alpha-Ribazole. N1-(5-Phospho-alpha-D-ribosyl)-5,6-dimethylbenzimidazole + H2O <=> alpha-Ribazole + Orthophosphate (R04594, EC 3.1.3.73). Catalysed by alpha-ribazole phosphatase: N234_16925.
8. Adenosine-GDP-cobinamide + alpha-Ribazole <=> Cobamide coenzyme. Cobamide coenzyme + GMP <=> Adenosine-GDP-cobinamide + alpha-Ribazole (R05223, EC 2.7.8.26). Catalysed by adenosylcobinamide-GDP ribazoletransferase: N234_16930.

Reaction sequence 14:
1. L-Leucine <=> 4-Methyl-2-oxopentanoate. L-Leucine + 2-Oxoglutarate <=> 4-Methyl-2-oxopentanoate + L-Glutamate (R01090, EC 2.6.1.42). Catalysed by branched-chain amino acid aminotransferase: N234_02770, N234_08975.
2. 4-Methyl-2-oxopentanoate + Enzyme N6-(lipoyl)lysine => [Dihydrolipoyllysine-residue (2-methylpropanoyl)transferase] S-(3-methylbutanoyl)dihydrolipoyllysine. 4-Methyl-2-oxopentanoate + Thiamin diphosphate <=> 3-Methyl-1-hydroxybutyl-ThPP + CO2 (R07601, EC 1.2.4.4). Catalysed by 2-oxoisovalerate dehydrogenase E1 component subunit alpha: N234_32625; 2-oxoisovalerate dehydrogenase E1 component subunit beta: N234_32630. Then: 3-Methyl-1-hydroxybutyl-ThPP + Enzyme N6-(lipoyl)lysine <=> [Dihydrolipoyllysine-residue (2-methylpropanoyl)transferase] S-(3-methylbutanoyl)dihydrolipoyllysine + Thiamin diphosphate (R07602, EC 1.2.4.4). Catalysed by 2-oxoisovalerate dehydrogenase E1 component subunit alpha: N234_32625; 2-oxoisovalerate dehydrogenase E1 component subunit beta: N234_32630.
3. [Dihydrolipoyllysine-residue (2-methylpropanoyl)transferase] S-(3-methylbutanoyl)dihydrolipoyllysine <=> 3-Methylbutanoyl-CoA + Enzyme N6-(dihydrolipoyl)lysine. 3-Methylbutanoyl-CoA + Enzyme N6-(dihydrolipoyl)lysine <=> CoA + [Dihydrolipoyllysine-residue (2-methylpropanoyl)transferase] S-(3-methylbutanoyl)dihydrolipoyllysine (R04097, EC 2.3.1.168). Catalysed by 2-oxoisovalerate dehydrogenase E2 component (dihydrolipoyl transacylase): N234_32635.
4. Enzyme N6-(dihydrolipoyl)lysine <=> Enzyme N6-(lipoyl)lysine. Reaction R07618 (N234_06885, N234_13475, N234_26550, N234_30790), as in step 6 of reaction sequence 3.
5. From the product of step 3: 3-Methylbutanoyl-CoA <=> 3-Methylcrotonyl-CoA. 3-Methylbutanoyl-CoA + FAD <=> 3-Methylcrotonyl-CoA + FADH2 (R04095, EC 1.3.8.4, 1.3.8.7). Catalysed by acyl-CoA dehydrogenase: N234_05135, N234_06400, N234_07335, N234_07365, N234_09135, N234_14075, N234_14745, N234_24315, N234_24415, N234_25055, N234_27510, N234_28030, N234_29225, N234_33875, N234_35775, N234_37200; isovaleryl-CoA dehydrogenase: N234_00625, N234_12350.
6. 3-Methylcrotonyl-CoA <=> 3-Methylglutaconyl-CoA. ATP + 3-Methylcrotonyl-CoA + HCO3- <=> ADP + Orthophosphate + 3-Methylglutaconyl-CoA (R04138, EC 6.4.1.4). Catalysed by 3-methylcrotonyl-CoA carboxylase alpha subunit: N234_00710, N234_12360; 3-methylcrotonyl-CoA carboxylase beta subunit: N234_00675, N234_12355.
7. 3-Methylglutaconyl-CoA <=> (S)-3-Hydroxy-3-methylglutaryl-CoA. (S)-3-Hydroxy-3-methylglutaryl-CoA <=> 3-Methylglutaconyl-CoA + H2O (R02085, EC 4.2.1.18). Catalysed by methylglutaconyl-CoA hydratase: N234_00685, N234_35735.
8. (S)-3-Hydroxy-3-methylglutaryl-CoA <=> Acetoacetate. (S)-3-Hydroxy-3-methylglutaryl-CoA <=> Acetyl-CoA + Acetoacetate (R01360, EC 4.1.3.4). Catalysed by hydroxymethylglutaryl-CoA lyase: N234_00720, N234_12385, N234_13770, N234_29020, N234_33940, N234_35730.

Reaction sequence 15:
1. Oxaloacetate <=> Phosphoenolpyruvate. GTP + Oxaloacetate <=> GDP + Phosphoenolpyruvate + CO2 (R00431, EC 4.1.1.32). Catalysed by phosphoenolpyruvate carboxykinase (GTP): N234_20720. Alternatively: ITP + Oxaloacetate <=> IDP + Phosphoenolpyruvate + CO2 (R00726, EC 4.1.1.32). Catalysed by phosphoenolpyruvate carboxykinase (GTP): N234_20720.
2. Phosphoenolpyruvate <=> 2-Phospho-D-glycerate. Reaction R00658 (eno), as in step 9 of reaction sequence 11.
3. 2-Phospho-D-glycerate <=> 3-Phospho-D-glycerate. Reaction R01518 (gpmA, N234_02380), as in step 8 of reaction sequence 11.
4. 3-Phospho-D-glycerate <=> 3-Phospho-D-glyceroyl phosphate. Reaction R01512 (N234_02800, N234_28285), as in step 2 of reaction sequence 4.
5. 3-Phospho-D-glyceroyl phosphate <=> D-Glyceraldehyde 3-phosphate. Reaction R01061 (N234_17885, N234_28290), as in step 3 of reaction sequence 4.
6. D-Glyceraldehyde 3-phosphate <=> Glycerone phosphate. Reaction R01015 (N234_04915), as in step 4 of reaction sequence 4.
7. Glycerone phosphate + D-Glyceraldehyde 3-phosphate <=> D-Fructose 1,6-bisphosphate. Reaction R01068 (N234_23820, N234_02810, N234_28282), as in step 5 of reaction sequence 4.
8. D-Fructose 1,6-bisphosphate <=> D-Fructose 6-phosphate. Reaction R00762 (N234_28310, N234_04670), as in step 6 of reaction sequence 4.

Reaction sequence 16:
1. Oxaloacetate + Propanoyl-CoA <=> 2-Methylcitrate. 2-Methylcitrate + CoA <=> Propanoyl-CoA + Oxaloacetate + H2O (R00931, EC 2.3.3.5). Catalysed by 2-methylcitrate synthase: N234_11040, N234_14945.
2. 2-Methylcitrate <=> 2-Methyl-trans-aconitate. 2-Methylcitrate <=> 2-Methyl-trans-aconitate + H2O (R11263, EC 4.2.1.117). Catalysed by 2-methylcitrate dehydratase (2-methyl-trans-aconitate forming): N234_11045.
3. 2-Methyl-trans-aconitate <=> (Z)-But-2-ene-1,2,3-tricarboxylate (R11264, EC 5.3.3.-). Catalysed by 2-methylaconitate isomerase: N234_11050.
Alternative to steps 2-3: 2-Methylcitrate <=> (Z)-But-2-ene-1,2,3-tricarboxylate. 2-Methylcitrate <=> (Z)-But-2-ene-1,2,3-tricarboxylate + H2O (R04424, EC 4.2.1.79). Catalysed by 2-methylcitrate dehydratase: N234_09130, prpD (N234_11055), N234_23230.
4. (Z)-But-2-ene-1,2,3-tricarboxylate <=> (2S,3R)-3-Hydroxybutane-1,2,3-tricarboxylate. (2S,3R)-3-Hydroxybutane-1,2,3-tricarboxylate <=> (Z)-But-2-ene-1,2,3-tricarboxylate + H2O (R04425, EC 4.2.1.99). Catalysed by aconitate hydratase 2 / 2-methylisocitrate dehydratase: N234_24140; aconitate hydratase A / 2-methylisocitrate dehydratase: acnA.

This pathway is Metabolic pathways - Ralstonia pickettii DTP0602.
KEGG pathway rpj01100
